Citric Acid Cycle in Pantoea dispersa
Subsystem of Pantoea.dispersa_13_model (LanCong07/maize), a genome-scale metabolic model of Pantoea dispersa. It holds 6 reactions and 2 genes.
The model file names no subsystems; reactions are grouped by the subsystem or pathway that their identifiers have in BiGG, VMH, KEGG or MetaCyc, so a group may be only a fragment of its pathway.

- Citrate <-> Isocitrate in the cytosol. Aconitate hydratase (EC 4.2.1.3), no gene assigned. Rhea 10336, 10337; KEGG R01324; MetaNetX MNXR95384.
- Cis-Aconitate + H2O <-> Isocitrate in the cytosol. Aconitase (half-reaction B, Isocitrate hydro-lyase) (EC 4.2.1.3), encoded by bin1_SPAdes_re_assembly_contigs_fa_34. Rhea 22144, 22145; KEGG R01900; MetaNetX MNXR95387.
- Citrate <-> Cis-Aconitate + H2O in the cytosol. Aconitase (half-reaction A, Citrate hydro-lyase) (EC 4.2.1.3), encoded by bin1_SPAdes_re_assembly_contigs_fa_34. Rhea 10228, 10229; KEGG R01325; MetaNetX MNXR95386.
- 2-Oxoglutarate + CoA + NAD+ -> CO2 + NADH + Succinyl-CoA in the cytosol. 2-Oxogluterate dehydrogenase (EC 1.2.1.52, 1.2.4.2, 1.8.1.4, 2.3.1.61), encoded by bin1_SPAdes_re_assembly_contigs_fa_21. Rhea 27786, 27787; KEGG R08549; MetaNetX MNXR95655.
- ATP + CoA + Succinate <-> ADP + Phosphate + Succinyl-CoA in the cytosol. Succinyl-CoA synthetase (ADP-forming) (EC 6.2.1.5), no gene assigned. Rhea 17661, 17662; KEGG R00405; MetaNetX MNXR104635.
- 2-Demethylmenaquinol 8 + Fumarate -> 2-Demethylmenaquinone 8 + Succinate in the cytosol. Fumarate reductase (EC 1.3.99.1), no gene assigned. MetaNetX MNXR99639.